Cardiolipin Biosynthesis CL(13:0/17:0/22:0/i-24:0) (SMP0195326)

Organism: Homo sapiens
Category: Metabolite Pathway / Metabolic

Summary:
Cardiolipin (CL) is an important component of the inner mitochondrial membrane where it constitutes about 20% of the total lipid composition. It is essential for the optimal function of numerous enzymes that are involved in mitochondrial energy metabolism (Wikipedia). Cardiolipin biosynthesis occurs mainly in the mitochondria, but there also exists an alternative synthesis route for CDP-diacylglycerol that takes place in the endoplasmic reticulum. This second route may supplement this pathway. All membrane-localized enzymes are coloured dark green in the image. First, dihydroxyacetone phosphate (or glycerone phosphate) from glycolysis is used by the cytosolic enzyme glycerol-3-phosphate dehydrogenase [NAD(+)] to synthesize sn-glycerol 3-phosphate. Second, the mitochondrial outer membrane enzyme glycerol-3-phosphate acyltransferase esterifies an acyl-group to the sn-1 position of sn-glycerol 3-phosphate to form 1-acyl-sn-glycerol 3-phosphate (lysophosphatidic acid or LPA). Third, the enzyme 1-acyl-sn-glycerol-3-phosphate acyltransferase converts LPA into phosphatidic acid (PA or 1,2-diacyl-sn-glycerol 3-phosphate) by esterifying an acyl-group to the sn-2 position of the glycerol backbone. PA is then transferred to the inner mitochondrial membrane to continue cardiolipin synthesis. Fourth, magnesium-dependent phosphatidate cytidylyltransferase catalyzes the conversion of PA into CDP-diacylglycerol. Fifth, CDP-diacylglycerol--glycerol-3-phosphate 3-phosphatidyltransferase synthesizes phosphatidylglycerophosphate (PGP). Sixth, phosphatidylglycerophosphatase and protein-tyrosine phosphatase dephosphorylates PGP to form phosphatidylglycerol (PG). Last, cardiolipin synthase catalyzes the synthesis of cardiolipin by transferring a phosphatidyl group from a second CDP-diacylglycerol to PG. It requires a divalent metal cation cofactor.

References:
PMID 16678169, PMID 21173190, PMID 22409430, PMID 18238778, PMID 16460752, PMID 24549054, PMID 7772607, PMID 14702039, PMID 17974005